One subsystem of Model Exported from COBRA Toolbox (emilpaulitz/PCM), a genome-scale metabolic model of an organism or community that the file does not name: 9 reactions and 5 genes.

1. dimethylallyltranstransferase_d0, EC 2.5.1.1
   [PR0101] Isopentenyl_diphosphate + Dimethylallyl_diphosphate + 0.44804 prot_standard -> Diphosphate, Pyrophosphate + Geranyl_diphosphate  (chloroplast)

2. 2-C-methyl-D-erythritol_4-phosphate_cytidylyltransferase (reversible), EC 2.7.7.60
   Diphosphate, Pyrophosphate + 4-Cytidine_5-diphospho-2-C-methyl-D-erythritol + 0.310545 prot_G00521 -> H+, proton + 2-C-Methyl-D-erythritol_4-phosphate + Cytidine triphosphate  (chloroplast)
   Genes: ATAre_6_2G11400

3. 1-deoxy-D-xylulose-5-phosphate_isomeroreductase (reversible), EC 1.1.1.267
   NADPH + H+, proton + 1-Deoxy-D-xylulose_5-phosphate + 2.72885 prot_G01423 -> NADP+ + 2-C-Methyl-D-erythritol_4-phosphate  (chloroplast)
   Genes: ATAre_6_5G60790

4. 1-deoxy-D-xylulose-5-phosphate_isomeroreductase, EC 1.1.1.267
   NADP+ + 2-C-Methyl-D-erythritol_4-phosphate + 2.72885 prot_G01423 -> NADPH + H+, proton + 1-Deoxy-D-xylulose_5-phosphate  (chloroplast)
   Genes: ATAre_6_5G60790

5. 1-deoxy-D-xylulose-5-phosphate_synthase, EC 2.2.1.7
   Pyruvate + H+, proton + Glyceraldehyde 3-phosphate + 31.685 prot_G00925 -> 1-Deoxy-D-xylulose_5-phosphate + CO2, carbon dioxide  (chloroplast)
   Genes: ATAre_6_3G30640

6. 1-deoxy-D-xylulose-5-phosphate_synthase, EC 2.2.1.7
   Pyruvate + H+, proton + Glyceraldehyde 3-phosphate + 33.4733 prot_G01171 -> 1-Deoxy-D-xylulose_5-phosphate + CO2, carbon dioxide  (chloroplast)
   Genes: ATAre_6_4G22930

7. (E)-4-hydroxy-3-methylbut-2-enyl-diphosphate synthase, EC 1.17.7.1
   H+, proton + 2 Reduced ferredoxin + 2-C-Methyl-D-erythritol 2 4-cyclodiphosphate + 0.44804 prot_standard -> H2O, water + 2 Oxidized ferredoxin + [PR0101] 1-Hydroxy-2-methyl-2-butenyl_4-diphosphate  (chloroplast)

8. 2-C-methyl-D-erythritol 4-phosphate cytidylyltransferase, EC 2.7.7.60
   H+, proton + 2-C-Methyl-D-erythritol_4-phosphate + Cytidine triphosphate + 0.310545 prot_G00521 -> Diphosphate, Pyrophosphate + 4-Cytidine_5-diphospho-2-C-methyl-D-erythritol  (chloroplast)
   Genes: ATAre_6_2G11400

9. CDP-ME_kinase, EC 2.7.1.148
   Adenosine 5-triphosphate + 4-Cytidine_5-diphospho-2-C-methyl-D-erythritol + 0.487235 prot_G00489 -> Adenosine 5-diphosphate + H+, proton + 2-Phospho-4-cytidine_5-diphospho-2-C-methyl-D-erythritol  (chloroplast)
   Genes: ATAre_6_2G26050

Genes: ATAre_6_2G26050, ATAre_6_5G60790, ATAre_6_3G30640, ATAre_6_4G22930, ATAre_6_2G11400

Subsystem: terpenoid backbone biosynthesis, MEP/DOXP pathway